# ABC transporters - Azospirillum brasilense Sp 7
KEGG pathway abf02010
Organism: Azospirillum brasilense Sp 7 (Prokaryotes > Bacteria > Alphaproteobacteria > Azospirillum)
Derived from the reference map by orthology, which does not show that the pathway is active here.
Class: Environmental Information Processing > Membrane transport

[Interactions and regulation (reference wiring, genes placed by orthology)]
Sulfate/Thiosulfate is linked to the complex of AMK58_20630 [cysA] + cysW + AMK58_20640 [cysU] (relation type not given).
Orthophosphate is linked to the complex of AMK58_01045 [pstB] + AMK58_01040 [pstA] + AMK58_01035 [pstC] + AMK58_01030 [pstS] (relation type not given).
Tungstate is linked to the complex of AMK58_04290 [tupB] + AMK58_04285 [tupA] (relation type not given).
Nitrate/Nitrite/Cyanate is linked to the complex of AMK58_21410 [nrtC] + AMK58_21405 [nrtB] + AMK58_21400 [nrtA] (relation type not given).
Alkanesulfonate is linked to the complex of AMK58_06595 [ssuB]/AMK58_08160 [ssuB]/AMK58_16290 [ssuB] + AMK58_06600 [ssuC]/AMK58_08165 [ssuC]/AMK58_16295 [ssuC] + AMK58_06605 [ssuA]/AMK58_08170 [ssuA]/AMK58_16285 [ssuA] (relation type not given).
Octopine/Nopaline is linked to the complex of AMK58_01525 [occP] + AMK58_01515 [occQ] + AMK58_01510 [occM] + AMK58_01520 [occT] (relation type not given).
Spermidine/Putrescine is linked to the complex of AMK58_00920 [potA] + AMK58_00940 [potB] + AMK58_00945 [potC] + AMK58_00915 [potD] (relation type not given).
Fe3+ is linked to the complex of AMK58_15085 [afuC] group (AMK58_15085 [afuC], AMK58_16820 [afuC], AMK58_22530 [afuC], AMK58_23520 [afuC]) + AMK58_12560 [afuB] group (AMK58_12560 [afuB], AMK58_15080 [afuB], AMK58_22525 [afuB], AMK58_23525 [afuB]) + AMK58_15075 [afuA]/AMK58_22520 [afuA]/AMK58_23530 [afuA] (relation type not given).
Molybdate is linked to the complex of AMK58_18725 [modC] + AMK58_18730 [modB]/AMK58_27445 [modB] + AMK58_18735 [modA]/AMK58_24865 [modA]/AMK58_27440 [modA] (relation type not given).
L-Amino acid is linked to the complex of AMK58_07660 [aapP] + AMK58_07655 [aapM] + AMK58_07650 [aapQ] + AMK58_01625 [aapJ]/AMK58_07645 [aapJ] (relation type not given).
Putrescine is linked to the complex of AMK58_07825 [potI] + AMK58_07835 [potG] + AMK58_07840 [potF] + AMK58_07830 [potH] (relation type not given).
Maltose/Maltodextrin is linked to AMK58_23970 [malK]/AMK58_14060 [msmX] (relation type not given).
Betaine/Choline/L-Proline is linked to the complex of AMK58_24765 [proV] + AMK58_24770 [proW] + AMK58_24775 [proX] (relation type not given).
Betaine/Choline/L-Proline is linked to the complex of AMK58_16560 [opuA] + AMK58_16555 [opuBD]/AMK58_16565 [opuBD] + AMK58_16550 [opuC] (relation type not given).
Galactose oligosaccharide/Cyclomaltodextrin/Maltodextrin is linked to AMK58_23970 [malK]/AMK58_14060 [msmX] (relation type not given).
L-Valine/L-Leucine/L-Isoleucine is linked to the complex of livF group (livF, AMK58_03205 [livF], AMK58_05640 [livF], AMK58_07250 [livF], AMK58_07475 [livF], AMK58_10530 [livF], AMK58_11630 [livF], AMK58_14960 [livF], AMK58_15760 [livF], AMK58_23215 [livF], AMK58_25925 [livF], AMK58_25995 [livF]) + livG group (livG, AMK58_05635 [livG], AMK58_15755 [livG], AMK58_07245 [livG], AMK58_07470 [livG], AMK58_10525 [livG], AMK58_11625 [livG], AMK58_14800 [livG], AMK58_14955 [livG], AMK58_16715 [livG], AMK58_23190 [livG], AMK58_23935 [livG], AMK58_25795 [livG], AMK58_25930 [livG], AMK58_25990 [livG]) + AMK58_03195 [livM] group (AMK58_03195 [livM], AMK58_07240 [livM], AMK58_07490 [livM], AMK58_11620 [livM], AMK58_14795 [livM], AMK58_14975 [livM], AMK58_16710 [livM], AMK58_23205 [livM], AMK58_23930 [livM], AMK58_25790 [livM], AMK58_25935 [livM], AMK58_25985 [livM]) + AMK58_03190 [livH] group (AMK58_03190 [livH], AMK58_05630 [livH], AMK58_07235 [livH], AMK58_07485 [livH], AMK58_10520 [livH], AMK58_11600 [livH], AMK58_12180 [livH], AMK58_14790 [livH], AMK58_14970 [livH], AMK58_15750 [livH], AMK58_16705 [livH], AMK58_23200 [livH], AMK58_23925 [livH], AMK58_25785 [livH], AMK58_25940 [livH], AMK58_25980 [livH]) + AMK58_00090 [livK] group (AMK58_00090 [livK], AMK58_03185 [livK], AMK58_05625 [livK], AMK58_07260 [livK], AMK58_07480 [livK], AMK58_10515 [livK], AMK58_11595 [livK], AMK58_12725 [livK], AMK58_14775 [livK], AMK58_14965 [livK], AMK58_15745 [livK], AMK58_16135 [livK], AMK58_16700 [livK], AMK58_23210 [livK], AMK58_23920 [livK], AMK58_25780 [livK], AMK58_25945 [livK], AMK58_25975 [livK]) (relation type not given).
Melibiose/Raffinose/Isomaltotriose is linked to AMK58_14060 [msmX] (relation type not given).
Mannitol/D-Sorbitol is linked to AMK58_23970 [malK]/AMK58_14060 [msmX] (relation type not given).
D-Methionine is linked to the complex of AMK58_20460 [metN] + AMK58_20465 [metI] + AMK58_20450 [metQ]/AMK58_20470 [metQ] (relation type not given).
Urea is linked to the complex of AMK58_10575 [urtE] + AMK58_10580 [urtD] + AMK58_10585 [urtC] + AMK58_10590 [urtB] + AMK58_10595 [urtA] (relation type not given).
Sucrose/Maltose/alpha,alpha-Trehalose is linked to AMK58_14060 [msmX] (relation type not given).
Oligopeptide is linked to the complex of AMK58_13205 [oppF] + AMK58_13195 [oppB] (relation type not given).
Dipeptide/Heme/5-Aminolevulinate is linked to the complex of AMK58_18120 [dppF] + dppD + AMK58_18130 [dppC] + AMK58_18135 [dppB] + AMK58_18140 [dppA]/AMK58_23180 [dppA] (relation type not given).
alpha,alpha-Trehalose/Maltose is linked to the complex of AMK58_23970 [malK] + AMK58_23975 [thuG] + AMK58_23980 [thuF] + AMK58_23985 [thuE] (relation type not given).
Cellobiose is linked to AMK58_14060 [msmX] (relation type not given).
alpha-1,5-L-Arabinobiose/alpha-1,5-L-Arabinotriose/alpha-1,5-L-Arabinotetraose is linked to AMK58_14060 [msmX] (relation type not given).
Chitobiose is linked to AMK58_14060 [msmX] (relation type not given).
Phospholipid is linked to the complex of AMK58_07340 [mlaF]/AMK58_18410 [mlaF] + AMK58_07345 [mlaE]/AMK58_18415 [mlaE] + AMK58_08815 [mlaC]/AMK58_14565 [mlaC] + AMK58_10850 [mlaD]/AMK58_18405 [mlaD] (relation type not given).
D-Glucose/D-Mannose is linked to AMK58_14060 [msmX] (relation type not given).
Adenosine/Inosine/Uridine is linked to the complex of AMK58_05570 [bmpA] group (AMK58_05570 [bmpA], AMK58_05905 [bmpA], AMK58_26670 [bmpA], AMK58_27210 [bmpA], AMK58_27255 [bmpA]) + AMK58_05585 [nupC]/AMK58_05900 [nupC]/AMK58_26655 [nupC] + AMK58_05575 [nupA]/AMK58_05890 [nupA]/AMK58_26665 [nupA] + AMK58_05580 [nupB]/AMK58_05895 [nupB]/AMK58_26660 [nupB] (relation type not given).
D-Galactofuranose is linked to the complex of AMK58_27375 [ytfQ] + AMK58_27370 [ytfR] + AMK58_27360 [ytfT]/AMK58_27365 [ytfT] (relation type not given).
sn-Glycerol 3-phosphate is linked to the complex of AMK58_02270 [ugpC] + AMK58_02265 [ugpE] + AMK58_02260 [ugpA] + AMK58_02255 [ugpB] (relation type not given).
Glycerol is linked to the complex of AMK58_23715 [glpS] + AMK58_23700 [glpQ] + AMK58_23705 [glpP] + AMK58_23690 [glpV] + AMK58_23710 [glpT] (relation type not given).

[Genes]
AMK58_19150: ABC transporter permease [K23163]
AMK58_20645: ABC transporter permease [K23163]
AMK58_20640: sulfate transporter [K02046]
cysW (AMK58_20635): sulfate/thiosulfate transporter permease subunit [K02047]
AMK58_20630: sulfate ABC transporter ATP-binding protein [K02045; EC 7.3.2.3]
AMK58_04285: sulfate transporter [K05772]
AMK58_04290: ABC transporter permease [K05773]
AMK58_21400: nitrate ABC transporter substrate-binding protein [K15576]
AMK58_21405: nitrate ABC transporter permease [K15577]
AMK58_21410: nitrate/sulfonate/bicarbonate ABC transporter ATP-binding protein [K15578; EC 7.3.2.4]
AMK58_06605: ABC transporter substrate-binding protein [K15553]
AMK58_08170: nitrate ABC transporter substrate-binding protein [K15553]
AMK58_16285: sulfonate ABC transporter substrate-binding protein [K15553]
AMK58_06600: ABC transporter permease [K15554]
AMK58_08165: nitrate ABC transporter permease [K15554]
AMK58_16295: ABC transporter permease [K15554]
AMK58_06595: mannosyltransferase [K15555; EC 7.6.2.14]
AMK58_08160: ABC transporter [K15555; EC 7.6.2.14]
AMK58_16290: ABC transporter [K15555; EC 7.6.2.14]
AMK58_18735: molybdate ABC transporter substrate-binding protein [K02020]
AMK58_24865: molybdate ABC transporter substrate-binding protein [K02020]
AMK58_27440: hypothetical protein [K02020]
AMK58_18730: molybdenum ABC transporter permease [K02018]
AMK58_27445: hypothetical protein [K02018]
AMK58_18725: molybdenum ABC transporter ATP-binding protein [K02017; EC 7.3.2.5]
AMK58_12550: iron deficiency-induced protein
AMK58_15075: ABC transporter substrate-binding protein [K02012]
AMK58_22520: ABC transporter substrate-binding protein [K02012]
AMK58_23530: ABC transporter substrate-binding protein [K02012]
AMK58_12560: iron ABC transporter permease [K02011]
AMK58_15080: ABC transporter permease [K02011]
AMK58_22525: ABC transporter substrate-binding protein [K02011]
AMK58_23525: ABC transporter permease [K02011]
AMK58_15085: spermidine/putrescine ABC transporter ATP-binding protein [K02010; EC 7.2.2.7]
AMK58_16820: Fe3+/spermidine/putrescine ABC transporter ATP-binding protein [K02010; EC 7.2.2.7]
AMK58_22530: sulfate ABC transporter ATP-binding protein [K02010; EC 7.2.2.7]
AMK58_23520: ABC transporter ATP-binding protein [K02010; EC 7.2.2.7]
AMK58_00915: spermidine/putrescine ABC transporter substrate-binding protein [K11069]
AMK58_00945: spermidine/putrescine ABC transporter permease [K11070]
AMK58_00940: ABC transporter permease [K11071]
AMK58_00920: ABC transporter ATP-binding protein [K11072; EC 7.6.2.11]
AMK58_07840: spermidine/putrescine ABC transporter substrate-binding protein [K11073]
AMK58_07825: spermidine/putrescine ABC transporter permease [K11074]
AMK58_07830: spermidine/putrescine ABC transporter permease [K11075]
AMK58_07835: ABC transporter ATP-binding protein [K11076; EC 7.6.2.16]
AMK58_24775: glycine/betaine ABC transporter substrate-binding protein [K02002]
AMK58_24770: glycine/betaine ABC transporter [K02001]
AMK58_24765: proline/glycine betaine ABC transporter ATP-binding protein [K02000; EC 7.6.2.9]
AMK58_16550: ABC transporter [K05845]
AMK58_16555: osmoprotectant uptake system permease [K05846]
AMK58_16565: osmoprotectant uptake system permease [K05846]
AMK58_16560: ABC transporter [K05847; EC 7.6.2.9]
AMK58_23970: hypothetical protein [K10111; EC 7.5.2.-]
AMK58_14060: sugar ABC transporter [K10112; EC 7.5.2.-]
AMK58_23985: ABC transporter substrate-binding protein [K10236]
AMK58_23980: ABC transporter permease [K10237]
AMK58_23975: sugar ABC transporter permease [K10238]
AMK58_27400: sugar ABC transporter substrate-binding protein [K10546]
AMK58_27410: ABC transporter permease [K10547]
AMK58_27405: ABC transporter ATP-binding protein [K10548; EC 7.5.2.-]
AMK58_08815: toluene tolerance protein [K07323]
AMK58_14565: hypothetical protein [K07323]
AMK58_10850: outer membrane lipid asymmetry maintenance protein MlaD [K02067]
AMK58_18405: ABC transporter substrate-binding protein [K02067]
AMK58_07345: ABC transporter permease [K02066]
AMK58_18415: ABC transporter permease [K02066]
AMK58_07340: ABC transporter ATP-binding protein [K02065]
AMK58_18410: ABC transporter ATP-binding protein [K02065]
AMK58_05570: hypothetical protein [K07335]
AMK58_05905: ABC transporter substrate-binding protein [K07335]
AMK58_26670: ABC transporter substrate-binding protein [K07335]
AMK58_27210: ABC transporter substrate-binding protein [K07335]
AMK58_27255: hypothetical protein [K07335]
AMK58_05580: sugar ABC transporter permease [K23535]
AMK58_05895: sugar ABC transporter permease [K23535]
AMK58_26660: ABC transporter permease [K23535]
AMK58_05585: sugar ABC transporter permease [K23536]
AMK58_05900: ABC transporter permease [K23536]
AMK58_26655: ABC transporter permease [K23536]
AMK58_05575: heme ABC transporter ATP-binding protein [K23537]
AMK58_05890: ABC transporter [K23537]
AMK58_26665: sugar ABC transporter ATP-binding protein [K23537]
AMK58_27375: sugar ABC transporter substrate-binding protein [K23508]
AMK58_27360: ABC transporter permease [K23509]
AMK58_27365: sugar ABC transporter permease [K23509]
AMK58_27370: sugar ABC transporter ATP-binding protein [K10820; EC 7.5.2.9]
AMK58_23690: ABC transporter substrate-binding protein [K17321]
AMK58_23705: ABC transporter permease [K17322]
AMK58_23700: sugar ABC transporter permease [K17323]
AMK58_23715: ABC transporter ATP-binding protein [K17324]
AMK58_23710: ABC transporter ATP-binding protein [K17325]
AMK58_02255: glycerol-3-phosphate ABC transporter substrate-binding protein [K05813]
AMK58_02260: glycerol-3-phosphate transporter permease [K05814]
AMK58_02265: glycerol-3-phosphate transporter [K05815]
AMK58_02270: glycerol-3-phosphate ABC transporter ATP-binding protein [K05816; EC 7.6.2.10]
AMK58_01030: phosphate ABC transporter substrate-binding protein [K02040]
AMK58_01035: phosphate ABC transporter permease [K02037]
AMK58_01040: phosphate ABC transporter permease [K02038]
AMK58_01045: phosphate ABC transporter ATP-binding protein [K02036; EC 7.3.2.1]
AMK58_01520: amino acid ABC transporter substrate-binding protein [K10018]
AMK58_01510: ABC transporter permease [K10019]
AMK58_01515: ABC transporter permease [K10020]
AMK58_01525: amino acid transporter [K10021; EC 7.4.2.1]
AMK58_01625: hypothetical protein [K09969]
AMK58_07645: amino acid ABC transporter substrate-binding protein [K09969]
AMK58_07650: amino acid ABC transporter permease [K09970]
AMK58_07655: amino acid ABC transporter permease [K09971]
AMK58_07660: ABC transporter ATP-binding protein [K09972; EC 7.4.2.1]
AMK58_00090: ABC transporter [K01999]
AMK58_03185: hypothetical protein [K01999]
AMK58_05625: ABC transporter substrate-binding protein [K01999]
AMK58_07260: ABC transporter [K01999]
AMK58_07480: ABC transporter permease [K01999]
AMK58_10515: ABC transporter substrate-binding protein [K01999]
AMK58_11595: ABC transporter substrate-binding protein [K01999]
AMK58_12725: ABC transporter permease [K01999]
AMK58_14775: branched-chain amino acid ABC transporter [K01999]
AMK58_14965: ABC transporter permease [K01999]
AMK58_15745: hypothetical protein [K01999]
AMK58_16135: ABC transporter permease [K01999]
AMK58_16700: ABC transporter substrate-binding protein [K01999]
AMK58_23210: branched-chain amino acid ABC transporter substrate-binding protein [K01999]
AMK58_23920: amino acid ABC transporter substrate-binding protein [K01999]
AMK58_25780: amino acid ABC transporter substrate-binding protein [K01999]
AMK58_25945: branched-chain amino acid ABC transporter substrate-binding protein [K01999]
AMK58_25975: ABC transporter substrate-binding protein [K01999]
AMK58_03190: hypothetical protein [K01997]
AMK58_05630: ABC transporter permease [K01997]
AMK58_07235: branched-chain amino acid transporter permease subunit LivH [K01997]
AMK58_07485: ABC transporter permease [K01997]
AMK58_10520: ABC transporter permease [K01997]
AMK58_11600: ABC transporter permease [K01997]
AMK58_12180: branched-chain amino acid ABC transporter permease [K01997]
AMK58_14790: branched-chain amino acid ABC transporter [K01997]
AMK58_14970: ABC transporter permease [K01997]
AMK58_15750: branched-chain amino acid ABC transporter permease [K01997]
AMK58_16705: branched-chain amino acid ABC transporter permease [K01997]
AMK58_23200: ABC transporter permease [K01997]
AMK58_23925: branched-chain amino acid ABC transporter permease [K01997]
AMK58_25785: branched-chain amino acid ABC transporter permease [K01997]
AMK58_25940: branched-chain amino acid ABC transporter permease [K01997]
AMK58_25980: ABC transporter permease [K01997]
AMK58_03195: hypothetical protein [K01998]
AMK58_05635: ABC transporter ATP-binding protein [K01995]
AMK58_07240: ABC transporter permease [K01998]
AMK58_07490: ABC transporter permease [K01998]
AMK58_11620: ABC transporter permease [K01998]
AMK58_14795: branched-chain amino acid ABC transporter [K01998]
AMK58_14975: ABC transporter permease [K01998]
AMK58_15755: branched-chain amino acid ABC transporter permease [K01995]
AMK58_16710: ABC transporter permease [K01998]
AMK58_23205: ABC transporter permease [K01998]
AMK58_23930: branched-chain amino acid ABC transporter permease [K01998]
AMK58_25790: branched-chain amino acid ABC transporter permease [K01998]
AMK58_25935: branched-chain amino acid ABC transporter permease [K01998]
AMK58_25985: ABC transporter permease [K01998]
livG (AMK58_03200): ABC transporter ATP-binding protein [K01995]
AMK58_07245: ABC transporter ATP-binding protein [K01995]
AMK58_07470: ABC transporter ATP-binding protein [K01995]
AMK58_10525: ABC transporter ATP-binding protein [K01995]
AMK58_11625: ABC transporter ATP-binding protein [K01995]
AMK58_14800: ABC transporter ATP-binding protein [K01995]
AMK58_14955: ABC transporter ATP-binding protein [K01995]
AMK58_16715: ABC transporter ATP-binding protein [K01995]
AMK58_23190: ABC transporter ATP-binding protein [K01995]
AMK58_23935: ABC transporter ATP-binding protein [K01995]
AMK58_25795: ABC transporter ATP-binding protein [K01995]
AMK58_25930: ABC transporter ATP-binding protein [K01995]
AMK58_25990: ABC transporter ATP-binding protein [K01995]
AMK58_03205: ABC transporter ATP-binding protein [K01996]
AMK58_05640: ABC transporter ATP-binding protein [K01996]
AMK58_07250: ABC transporter ATP-binding protein [K01996]
AMK58_07475: ABC transporter ATP-binding protein [K01996]
AMK58_10530: ABC transporter ATP-binding protein [K01996]
AMK58_11630: ABC transporter ATP-binding protein [K01996]
AMK58_14960: ABC transporter ATP-binding protein [K01996]
AMK58_15760: ABC transporter ATP-binding protein [K01996]
livF (AMK58_16720): ABC transporter ATP-binding protein [K01996]
livF (AMK58_20155): ABC transporter ATP-binding protein [K01996]
AMK58_23215: ABC transporter ATP-binding protein [K01996]
livF (AMK58_23940): ABC transporter ATP-binding protein [K01996]
livF (AMK58_25800): ABC transporter ATP-binding protein [K01996]
AMK58_25925: ABC transporter ATP-binding protein [K01996]
AMK58_25995: ABC transporter ATP-binding protein [K01996]
AMK58_20450: methionine ABC transporter substrate-binding protein [K02073]
AMK58_20470: metal ABC transporter substrate-binding protein [K02073]
AMK58_20465: DL-methionine transporter permease subunit [K02072]
AMK58_20460: phosphate ABC transporter ATP-binding protein [K02071]
AMK58_10595: branched-chain amino acid ABC transporter substrate-binding protein [K11959]
AMK58_10590: urea ABC transporter permease [K11960]
AMK58_10585: urea ABC transporter permease subunit UrtC [K11961]
AMK58_10580: urea ABC transporter ATP-binding protein UrtD [K11962]
AMK58_10575: urea ABC transporter ATP-binding subunit UrtE [K11963]
AMK58_13195: hypothetical protein [K15581]
AMK58_13205: hypothetical protein [K10823]
AMK58_18140: peptide ABC transporter substrate-binding protein [K12368]
AMK58_23180: peptide ABC transporter substrate-binding protein [K12368]
AMK58_18135: peptide ABC transporter permease [K12369]
AMK58_18130: peptide transporter [K12370]
dppD (AMK58_18125): peptide ABC transporter ATP-binding protein [K12371]
AMK58_18120: peptide ABC transporter ATP-binding protein [K12372]
AMK58_11915: ABC transporter substrate-binding protein [K13893]
